A KEGG organism pathway
Organism: Coxiella burnetii Dugway 5J108-111 (Prokaryotes > Bacteria > other Gammaproteobacteria > Coxiella)
Genes are placed on KEGG's reference pathway by orthology. The organism may not use every step.

## Reactions
- L-Glutamate => 2-Oxoglutarate. L-Glutamate + NAD+ + H2O <=> 2-Oxoglutarate + Ammonia + NADH + H+ (R00243, EC 1.4.1.2). Catalysed by glutamate dehydrogenase: CBUD_1311.
- L-Alanine <=> Pyruvate. L-Alanine + NAD+ + H2O <=> Pyruvate + Ammonia + NADH + H+ (R00396, EC 1.4.1.1). Catalysed by alanine dehydrogenase: ald (CBUD_1216).

This pathway is Taurine and hypotaurine metabolism - Coxiella burnetii Dugway 5J108-111.
KEGG pathway cbd00430
Class: Metabolism > Metabolism of other amino acids
